One subsystem of AGORA2 Yersinia enterocolitica subsp palearctica YE P1, a genome-scale metabolic model of Yersinia enterocolitica subsp palearctica YE P1, version 2.01: 21 reactions and 22 genes.

- cellobiose + Water => 2 D-glucose in the cytosol. 1,4-beta-D-Glucan glucohydrolase (EC 3.2.1.21), encoded by YEP1_RS19675 or YEP1_RS06470 or YEP1_RS01110.
- Water + alpha-Methyl-D-glucoside <=> D-glucose + methanol in the cytosol. beta-glucosidase (methyl-alpha-D-glucoside) (EC 3.2.1.21), encoded by YEP1_RS06470 or YEP1_RS01110 or YEP1_RS19675.
- Water + beta-Methylglucoside <=> D-glucose + methanol in the cytosol. beta-glucosidase (EC 3.2.1.21), encoded by YEP1_RS19675 or YEP1_RS01110 or YEP1_RS06470.
- 2 Sucrose <=> 1F-beta-D-Fructosylsucrose + D-glucose in the cytosol. Sucrose:sucrose 1F-beta-D-fructosyltransferase, encoded by YEP1_RS18390 or WP_005159987.1.
- ATP + cellobiose => 6-Phospho-beta-D-glucosyl-(1,4)-D-glucose + ADP + proton in the cytosol. beta-glucoside kinase, cellobiose kinase, encoded by WP_005157990.1 or YEP1_RS17920.
- Water + Sucrose 6-phosphate => D-Fructose + D-Glucose 6-phosphate in the cytosol. beta-fructofuranosidase (EC 3.2.1.26), encoded by YEP1_RS03090.
- ADP alpha-D-glucoside(2-) => ADP + Glycogen + proton in the cytosol. glycogen synthase (ADPGlc) (EC 2.4.1.21), encoded by YEP1_RS05975.
- Glycogen + hydrogenphosphate => D-Glucose 1-phosphate in the cytosol. glycogen phosphorylase, encoded by (WP_005157520.1 or YEP1_RS05935) or (YEP1_RS05970 or WP_005157491.1).
- 3-Phospho-D-glyceroyl phosphate + D-Glucose 1-phosphate <=> 3-Phospho-D-glycerate + Alpha-D-Glucose 1,6-bisphosphate in the cytosol. 3 phospho D glyceroyl phosphate alpha D glucose 1 phosphate 6 phosphotransferase, encoded by YEP1_RS07595 or WP_005165334.1.
- maltopentaose + hydrogenphosphate <=> D-Glucose 1-phosphate + Maltotetraose in the cytosol. Maltodextrin phosphorylase (maltopentaose) (EC 2.4.1.1), encoded by YEP1_RS05935 or WP_005157520.1.
- Maltohexaose + hydrogenphosphate <=> D-Glucose 1-phosphate + maltopentaose in the cytosol. Maltodextrin phosphorylase (maltohexaose) (EC 2.4.1.1), encoded by YEP1_RS05935 or WP_005157520.1.
- maltoheptaose + hydrogenphosphate <=> D-Glucose 1-phosphate + Maltohexaose in the cytosol. Maltodextrin phosphorylase (maltoheptaose) (EC 2.4.1.1), encoded by YEP1_RS05935 or WP_005157520.1.
- Maltose + Maltohexaose => D-glucose + maltoheptaose in the cytosol. Amylomaltase (maltohexaose) (EC 2.4.1.25), encoded by YEP1_RS05930.
- Maltose + maltopentaose => D-glucose + Maltohexaose in the cytosol. Amylomaltase (maltopentaose) (EC 2.4.1.25), encoded by YEP1_RS05930.
- Maltose + Maltotetraose => D-glucose + maltopentaose in the cytosol. Amylomaltase (maltotetraose) (EC 2.4.1.25), encoded by YEP1_RS05930.
- Water + Maltose 6-phosphate => D-Glucose 6-phosphate + D-glucose in the cytosol. maltose-6-phosphate hydrolase (EC 3.2.1.122), encoded by YEP1_RS10845.
- Trehalose <=> Maltose in the cytosol. maltose trehalose isomerase (EC 5.4.99.16), encoded by YEP1_RS16960 or WP_005161614.1.
- Maltose + maltotriose => D-glucose + Maltotetraose in the cytosol. Amylomaltase (maltotriose) (EC 2.4.1.25), encoded by YEP1_RS05930.
- Water + Maltose => 2 D-glucose in the cytosol. Alpha-Glucosidase (EC 3.2.1.20), encoded by YEP1_RS10950.
- Water + alpha,alpha-Trehalose 6-phosphate => D-Glucose 6-phosphate + D-glucose in the cytosol. trehalose-6-phosphate hydrolase (EC 3.2.1.93), encoded by YEP1_RS08440.
- Water + UDPglucose => D-Glucose 1-phosphate + 2 proton + UMP in the cytosol. UDPglucose Pyrophosphohydrolase (EC 3.6.1.45, 3.6.1.8, 3.6.1.9), encoded by YEP1_RS11460.

Subsystem: Starch and sucrose metabolism